Transport in an organism or community that the file does not name
Subsystem of bin14_IDBA_re-assembly_contigs.fa_assembly.RAST.mdl (vicru93/Community-scale-metabolic-modelling-in-AD), a genome-scale metabolic model of an organism or community that the file does not name. It holds 46 reactions and 21 genes.
The model file names no subsystems; reactions are grouped by the subsystem or pathway that their identifiers have in BiGG, VMH, KEGG or MetaCyc, so a group may be only a fragment of its pathway.

1. ADNt2r (rxn05318_c0)
   H+ [extracellular space] + Adenosine [extracellular space] <-> H+ [cytosol] + Adenosine [cytosol]
   Genes: bin14_IDBA_re-assembly_contigs.fa_assembly.RAST.CDS.776 and bin14_IDBA_re-assembly_contigs.fa_assembly.RAST.CDS.776_mRNA

2. Lead (Pb+2) ABC transporter (rxn10344_c0)
   H2O [cytosol] + ATP [cytosol] + Pb [cytosol] -> ADP [cytosol] + Phosphate [cytosol] + H+ [cytosol] + Pb [extracellular space]
   Genes: bin14_IDBA_re-assembly_contigs.fa_assembly.RAST.CDS.750

3. oligopeptide-transporting ATPase (rxn05542_c0), EC 3.6.3.23
   H2O [cytosol] + ATP [cytosol] + L-alanylglycine [extracellular space] -> ADP [cytosol] + Phosphate [cytosol] + H+ [cytosol] + L-alanylglycine [cytosol]
   Genes: bin14_IDBA_re-assembly_contigs.fa_assembly.RAST.CDS.1418 and bin14_IDBA_re-assembly_contigs.fa_assembly.RAST.CDS.1418_mRNA

4. Dipeptide transport via ABC system (ala-thr) (rxn05545_c0), EC 3.A.1.5.-
   H2O [cytosol] + ATP [cytosol] + ala-L-Thr-L [extracellular space] -> ADP [cytosol] + Phosphate [cytosol] + H+ [cytosol] + ala-L-Thr-L [cytosol]
   Genes: bin14_IDBA_re-assembly_contigs.fa_assembly.RAST.CDS.1418 and bin14_IDBA_re-assembly_contigs.fa_assembly.RAST.CDS.1418_mRNA

5. phosphate ABC transporter permease protein (rxn11268_c0)
   PPi [cytosol] + H+ [cytosol] -> PPi [extracellular space] + H+ [extracellular space]
   Genes: bin14_IDBA_re-assembly_contigs.fa_assembly.RAST.CDS.1224_mRNA and bin14_IDBA_re-assembly_contigs.fa_assembly.RAST.CDS.1714 and bin14_IDBA_re-assembly_contigs.fa_assembly.RAST.CDS.1714_mRNA and bin14_IDBA_re-assembly_contigs.fa_assembly.RAST.CDS.1224

6. Dipeptide transport via ABC system (ala-glu) (rxn05541_c0), EC 3.A.1.5.-
   H2O [cytosol] + ATP [cytosol] + ala-L-glu-L [extracellular space] -> ADP [cytosol] + Phosphate [cytosol] + H+ [cytosol] + ala-L-glu-L [cytosol]
   Genes: bin14_IDBA_re-assembly_contigs.fa_assembly.RAST.CDS.1418 and bin14_IDBA_re-assembly_contigs.fa_assembly.RAST.CDS.1418_mRNA

7. oligopeptide-transporting ATPase (rxn05535_c0), EC 3.6.3.23
   H2O [cytosol] + ATP [cytosol] + Gly-Met [extracellular space] -> ADP [cytosol] + Phosphate [cytosol] + H+ [cytosol] + Gly-Met [cytosol]
   Genes: bin14_IDBA_re-assembly_contigs.fa_assembly.RAST.CDS.1418 and bin14_IDBA_re-assembly_contigs.fa_assembly.RAST.CDS.1418_mRNA

8. oligopeptide-transporting ATPase (rxn05533_c0), EC 3.6.3.23
   H2O [cytosol] + ATP [cytosol] + ala-L-asp-L [extracellular space] -> ADP [cytosol] + Phosphate [cytosol] + H+ [cytosol] + ala-L-asp-L [cytosol]
   Genes: bin14_IDBA_re-assembly_contigs.fa_assembly.RAST.CDS.1418 and bin14_IDBA_re-assembly_contigs.fa_assembly.RAST.CDS.1418_mRNA

9. Gly-Phe ABC transporters (rxn12850_c0), EC 3.A.1.5.-
   H2O [cytosol] + ATP [cytosol] + Gly-Phe [extracellular space] -> ADP [cytosol] + Phosphate [cytosol] + H+ [cytosol] + Gly-Phe [cytosol]
   Genes: bin14_IDBA_re-assembly_contigs.fa_assembly.RAST.CDS.1418 and bin14_IDBA_re-assembly_contigs.fa_assembly.RAST.CDS.1418_mRNA

10. Gly-Cys ABC transporters (rxn12848_c0), EC 3.A.1.5.-
   H2O [cytosol] + ATP [cytosol] + Gly-Cys [extracellular space] -> ADP [cytosol] + Phosphate [cytosol] + H+ [cytosol] + Gly-Cys [cytosol]
   Genes: bin14_IDBA_re-assembly_contigs.fa_assembly.RAST.CDS.1418 and bin14_IDBA_re-assembly_contigs.fa_assembly.RAST.CDS.1418_mRNA

11. oligopeptide-transporting ATPase (rxn05547_c0), EC 3.6.3.23
   H2O [cytosol] + ATP [cytosol] + Gly-Gln [extracellular space] -> ADP [cytosol] + Phosphate [cytosol] + H+ [cytosol] + Gly-Gln [cytosol]
   Genes: bin14_IDBA_re-assembly_contigs.fa_assembly.RAST.CDS.1418 and bin14_IDBA_re-assembly_contigs.fa_assembly.RAST.CDS.1418_mRNA

12. Gly-Try ABC transporters (rxn12851_c0), EC 3.A.1.5.-
   H2O [cytosol] + ATP [cytosol] + Gly-Tyr [extracellular space] -> ADP [cytosol] + Phosphate [cytosol] + H+ [cytosol] + Gly-Tyr [cytosol]
   Genes: bin14_IDBA_re-assembly_contigs.fa_assembly.RAST.CDS.1418 and bin14_IDBA_re-assembly_contigs.fa_assembly.RAST.CDS.1418_mRNA

13. oligopeptide-transporting ATPase (rxn05544_c0), EC 3.6.3.23
   H2O [cytosol] + ATP [cytosol] + Ala-Leu [extracellular space] -> ADP [cytosol] + Phosphate [cytosol] + H+ [cytosol] + Ala-Leu [cytosol]
   Genes: bin14_IDBA_re-assembly_contigs.fa_assembly.RAST.CDS.1418 and bin14_IDBA_re-assembly_contigs.fa_assembly.RAST.CDS.1418_mRNA

14. oligopeptide-transporting ATPase (rxn05537_c0), EC 3.6.3.23
   H2O [cytosol] + ATP [cytosol] + gly-asp-L [extracellular space] -> ADP [cytosol] + Phosphate [cytosol] + H+ [cytosol] + gly-asp-L [cytosol]
   Genes: bin14_IDBA_re-assembly_contigs.fa_assembly.RAST.CDS.1418 and bin14_IDBA_re-assembly_contigs.fa_assembly.RAST.CDS.1418_mRNA

15. Dipeptide transport via ABC system (gly-pro-L) (rxn05538_c0), EC 3.A.1.5.-
   H2O [cytosol] + ATP [cytosol] + gly-pro-L [extracellular space] -> ADP [cytosol] + Phosphate [cytosol] + H+ [cytosol] + gly-pro-L [cytosol]
   Genes: bin14_IDBA_re-assembly_contigs.fa_assembly.RAST.CDS.1418 and bin14_IDBA_re-assembly_contigs.fa_assembly.RAST.CDS.1418_mRNA

16. sulfate transport in via proton symport (rxn05651_c0), EC 2.A.53.-.-
   Sulfate [extracellular space] + H+ [extracellular space] <-> Sulfate [cytosol] + H+ [cytosol]
   Genes: bin14_IDBA_re-assembly_contigs.fa_assembly.RAST.CDS.1938_mRNA and bin14_IDBA_re-assembly_contigs.fa_assembly.RAST.CDS.390_mRNA and bin14_IDBA_re-assembly_contigs.fa_assembly.RAST.CDS.390 and bin14_IDBA_re-assembly_contigs.fa_assembly.RAST.CDS.1938

17. Gly-Leu ABC transporters (rxn12849_c0), EC 3.A.1.5.-
   H2O [cytosol] + ATP [cytosol] + Gly-Leu [extracellular space] -> ADP [cytosol] + Phosphate [cytosol] + H+ [cytosol] + Gly-Leu [cytosol]
   Genes: bin14_IDBA_re-assembly_contigs.fa_assembly.RAST.CDS.1418 and bin14_IDBA_re-assembly_contigs.fa_assembly.RAST.CDS.1418_mRNA

18. Biotin ABC transporter (rxn05223_c0)
   H2O [cytosol] + ATP [cytosol] + BIOT [extracellular space] -> ADP [cytosol] + Phosphate [cytosol] + H+ [cytosol] + BIOT [cytosol]
   Genes: bin14_IDBA_re-assembly_contigs.fa_assembly.RAST.CDS.1025 and bin14_IDBA_re-assembly_contigs.fa_assembly.RAST.CDS.1950 and bin14_IDBA_re-assembly_contigs.fa_assembly.RAST.CDS.1950_mRNA and bin14_IDBA_re-assembly_contigs.fa_assembly.RAST.CDS.1025_mRNA

19. Dipeptide transport via ABC system (gly-glu) (rxn05534_c0)
   H2O [cytosol] + ATP [cytosol] + gly-glu-L [extracellular space] -> ADP [cytosol] + Phosphate [cytosol] + H+ [cytosol] + gly-glu-L [cytosol]
   Genes: bin14_IDBA_re-assembly_contigs.fa_assembly.RAST.CDS.1418 and bin14_IDBA_re-assembly_contigs.fa_assembly.RAST.CDS.1418_mRNA

20. oligopeptide-transporting ATPase (rxn05540_c0), EC 3.6.3.23
   H2O [cytosol] + ATP [cytosol] + Ala-Gln [extracellular space] -> ADP [cytosol] + Phosphate [cytosol] + H+ [cytosol] + Ala-Gln [cytosol]
   Genes: bin14_IDBA_re-assembly_contigs.fa_assembly.RAST.CDS.1418 and bin14_IDBA_re-assembly_contigs.fa_assembly.RAST.CDS.1418_mRNA

21. Dipeptide transport via ABC system (met-ala) (rxn05536_c0), EC 3.A.1.5.-
   H2O [cytosol] + ATP [cytosol] + met-L-ala-L [extracellular space] -> ADP [cytosol] + Phosphate [cytosol] + H+ [cytosol] + met-L-ala-L [cytosol]
   Genes: bin14_IDBA_re-assembly_contigs.fa_assembly.RAST.CDS.1418 and bin14_IDBA_re-assembly_contigs.fa_assembly.RAST.CDS.1418_mRNA

22. Dipeptide transport via ABC system (gly-asn) (rxn05546_c0), EC 3.A.1.5.-
   H2O [cytosol] + ATP [cytosol] + gly-asn-L [extracellular space] -> ADP [cytosol] + Phosphate [cytosol] + H+ [cytosol] + gly-asn-L [cytosol]
   Genes: bin14_IDBA_re-assembly_contigs.fa_assembly.RAST.CDS.1418 and bin14_IDBA_re-assembly_contigs.fa_assembly.RAST.CDS.1418_mRNA

23. oligopeptide-transporting ATPase (rxn05543_c0), EC 3.6.3.23
   H2O [cytosol] + ATP [cytosol] + Ala-His [extracellular space] -> ADP [cytosol] + Phosphate [cytosol] + H+ [cytosol] + Ala-His [cytosol]
   Genes: bin14_IDBA_re-assembly_contigs.fa_assembly.RAST.CDS.1418 and bin14_IDBA_re-assembly_contigs.fa_assembly.RAST.CDS.1418_mRNA

24. Zn2+:proton symport (rxn43657_c0)
   Zn2+ [extracellular space] + H+ [extracellular space] <-> Zn2+ [cytosol] + H+ [cytosol]
   Genes: bin14_IDBA_re-assembly_contigs.fa_assembly.RAST.CDS.1475_mRNA and bin14_IDBA_re-assembly_contigs.fa_assembly.RAST.CDS.1475

25. Tetrathionate transport in via proton symport (rxn05730_c0)
   H+ [extracellular space] + Tetrathionate [extracellular space] <-> H+ [cytosol] + Tetrathionate [cytosol]

26. ATP phosphohydrolase (ferric-ion-transporting) (rxn05195_c0), EC 3.6.3.30
   H2O [cytosol] + ATP [cytosol] + fe3 [extracellular space] -> ADP [cytosol] + Phosphate [cytosol] + H+ [cytosol] + fe3 [cytosol]

27. TrnRxn_cpd03662 (rxn39175_c0)
   n-Butanol [cytosol] <-> n-Butanol [extracellular space]

28. D-lactate transport via proton symport (periplasm) (rxn08350_c0)
   H+ [extracellular space] + D-Lactate [extracellular space] <-> H+ [cytosol] + D-Lactate [cytosol]

29. h2s transport (periplasm) (rxn08689_c0)
   H2S [cytosol] <-> H2S [extracellular space]

30. nitrite transport in via proton symport, reversible (rxn05625_c0)
   H+ [extracellular space] + Nitrite [extracellular space] -> Nitrite [cytosol] + H+ [cytosol]

31. 4-Hydroxybenzoate transport via proton symport (rxn12549_c0)
   H+ [extracellular space] + 4-Hydroxybenzoate [extracellular space] -> 4-Hydroxybenzoate [cytosol] + H+ [cytosol]

32. CoA transporter (rxn10832_c0)
   CoA [extracellular space] -> CoA [cytosol]

33. citrate transport in via Co complex (rxn05522_c0)
   H+ [extracellular space] + Citrate [extracellular space] + Co2+ [extracellular space] -> H+ [cytosol] + Citrate [cytosol] + Co2+ [cytosol]

34. D-Fructose 6-phosphate transport via proton symport (rxn12537_c0)
   H+ [extracellular space] + D-fructose-6-phosphate [extracellular space] -> H+ [cytosol] + D-fructose-6-phosphate [cytosol]

35. riboflavin transport in via proton symport (rxn05645_c0)
   H+ [extracellular space] + Riboflavin [extracellular space] -> H+ [cytosol] + Riboflavin [cytosol]

36. chorismate transport in/out via proton symport (rxn05519_c0)
   H+ [extracellular space] + Chorismate [extracellular space] -> H+ [cytosol] + Chorismate [cytosol]

37. citrate transport in via Mn complex (rxn05520_c0)
   Mn2+ [extracellular space] + H+ [extracellular space] + Citrate [extracellular space] -> Mn2+ [cytosol] + H+ [cytosol] + Citrate [cytosol]

38. isocitrate transport in via Mg complex (rxn05589_c0)
   H+ [extracellular space] + Mg [extracellular space] + Isocitrate [extracellular space] -> H+ [cytosol] + Mg [cytosol] + Isocitrate [cytosol]

39. citrate-Ca2+:H+ symporter (rxn05213_c0)
   Ca2+ [extracellular space] + H+ [extracellular space] + Citrate [extracellular space] -> Ca2+ [cytosol] + H+ [cytosol] + Citrate [cytosol]

40. folate transport via proton simport (rxn05255_c0)
   H+ [extracellular space] + Folate [extracellular space] -> H+ [cytosol] + Folate [cytosol]

41. GMP transport via proton symport (rxn05471_c0)
   H+ [extracellular space] + GMP [extracellular space] -> H+ [cytosol] + GMP [cytosol]

42. Copper transport via ABC system (rxn10481_c0)
   H2O [cytosol] + ATP [cytosol] + Cu2+ [extracellular space] -> ADP [cytosol] + Phosphate [cytosol] + Cu2+ [cytosol] + H+ [cytosol]
   Genes: bin14_IDBA_re-assembly_contigs.fa_assembly.RAST.CDS.750

43. Copper-transporting ATPase (rxn05528_c0), EC 3.6.3.-, 3.6.3.4
   H2O [cytosol] + ATP [cytosol] + Cu2+ [cytosol] -> ADP [cytosol] + Phosphate [cytosol] + Cu2+ [extracellular space] + H+ [cytosol]
   Genes: bin14_IDBA_re-assembly_contigs.fa_assembly.RAST.CDS.750

44. cytochrome-bd oxidase (2 protons translocated) (rxn14419_c0)
   0.5 O2 [cytosol] + 4 H+ [cytosol] + cytochrome-bd-red [cytosol] -> H2O [cytosol] + 2 H+ [extracellular space] + cytochrome-bd-ox [cytosol]
   Genes: bin14_IDBA_re-assembly_contigs.fa_assembly.RAST.CDS.236_mRNA and bin14_IDBA_re-assembly_contigs.fa_assembly.RAST.CDS.236

45. cytochrome-bd reductase (ubiquinol: 2 protons) (rxn14418_c0)
   Ubiquinol-8 [cytosol] + cytochrome-bd-ox [cytosol] -> 2 H+ [extracellular space] + Ubiquinone-8 [cytosol] + cytochrome-bd-red [cytosol]
   Genes: bin14_IDBA_re-assembly_contigs.fa_assembly.RAST.CDS.236_mRNA and bin14_IDBA_re-assembly_contigs.fa_assembly.RAST.CDS.236

46. cytochrome-bd reductase (menaquinol: 2 protons) (rxn14420_c0)
   Menaquinol 8 [cytosol] + cytochrome-bd-ox [cytosol] -> 2 H+ [extracellular space] + Menaquinone 8 [cytosol] + cytochrome-bd-red [cytosol]
   Genes: bin14_IDBA_re-assembly_contigs.fa_assembly.RAST.CDS.236_mRNA and bin14_IDBA_re-assembly_contigs.fa_assembly.RAST.CDS.236

Genes: bin14_IDBA_re-assembly_contigs.fa_assembly.RAST.CDS.776, bin14_IDBA_re-assembly_contigs.fa_assembly.RAST.CDS.776_mRNA, bin14_IDBA_re-assembly_contigs.fa_assembly.RAST.CDS.750, bin14_IDBA_re-assembly_contigs.fa_assembly.RAST.CDS.1418, bin14_IDBA_re-assembly_contigs.fa_assembly.RAST.CDS.1418_mRNA, bin14_IDBA_re-assembly_contigs.fa_assembly.RAST.CDS.1224_mRNA, bin14_IDBA_re-assembly_contigs.fa_assembly.RAST.CDS.1714, bin14_IDBA_re-assembly_contigs.fa_assembly.RAST.CDS.1714_mRNA, bin14_IDBA_re-assembly_contigs.fa_assembly.RAST.CDS.1224, bin14_IDBA_re-assembly_contigs.fa_assembly.RAST.CDS.1938_mRNA, bin14_IDBA_re-assembly_contigs.fa_assembly.RAST.CDS.390_mRNA, bin14_IDBA_re-assembly_contigs.fa_assembly.RAST.CDS.390, bin14_IDBA_re-assembly_contigs.fa_assembly.RAST.CDS.1938, bin14_IDBA_re-assembly_contigs.fa_assembly.RAST.CDS.1025, bin14_IDBA_re-assembly_contigs.fa_assembly.RAST.CDS.1950, bin14_IDBA_re-assembly_contigs.fa_assembly.RAST.CDS.1950_mRNA, bin14_IDBA_re-assembly_contigs.fa_assembly.RAST.CDS.1025_mRNA, bin14_IDBA_re-assembly_contigs.fa_assembly.RAST.CDS.236_mRNA, bin14_IDBA_re-assembly_contigs.fa_assembly.RAST.CDS.236, bin14_IDBA_re-assembly_contigs.fa_assembly.RAST.CDS.1475_mRNA, bin14_IDBA_re-assembly_contigs.fa_assembly.RAST.CDS.1475